# Chlorocyclohexane and chlorobenzene degradation - Halomonas sp. A020
KEGG pathway haaz00361
Organism: Halomonas sp. A020 (Prokaryotes > Bacteria > other Gammaproteobacteria > Halomonas)
Projected from a reference pathway through KEGG orthologs, so not all of it need apply to this organism.
Class: Metabolism > Xenobiotics biodegradation and metabolism

[Reactions]
- Chloroacetic acid => Glycolate. Chloroacetic acid + H2O <=> Glycolate + Hydrochloric acid (R05287, EC 3.8.1.2, 3.8.1.3). Catalysed by 2-haloacid dehalogenase: HaloA020_03410, HaloA020_08790; haloacetate dehalogenase: HaloA020_03600.
- 4-Chlorocatechol => 3-Chloro-cis,cis-muconate. 4-Chlorocatechol + Oxygen <=> 3-Chloro-cis,cis-muconate (R04258, EC 1.13.11.1). Catalysed by catechol 1,2-dioxygenase: HaloA020_08450, HaloA020_08510.
- 3-Chloro-cis,cis-muconate => Protoanemonin. 3-Chloro-cis,cis-muconate <=> Protoanemonin + Hydrochloric acid + CO2 (R05390, EC 5.5.1.1). Catalysed by muconate cycloisomerase: HaloA020_08530.
- Tetrachlorocatechol => Tetrachloro-cis,cis-muconate. Tetrachlorocatechol + Oxygen <=> Tetrachloro-cis,cis-muconate (R09134, EC 1.13.11.1). Catalysed by catechol 1,2-dioxygenase: HaloA020_08450, HaloA020_08510.
